Pathway: Biosynthesis of secondary metabolites - Coxiella burnetii CbuG_Q212 (part 1 of 2)
KEGG pathway cbg01110
Organism: Coxiella burnetii CbuG_Q212 (Prokaryotes > Bacteria > other Gammaproteobacteria > Coxiella)
Projected from a reference pathway through KEGG orthologs, so not all of it need apply to this organism.
Class: Pathway map

Heme biosynthesis, plants and bacteria, glutamate => heme (module M00121, complete in this genome)
Step 1: L-Glutamate <=> L-Glutamyl-tRNA(Glu). tRNA(Glu) + L-Glutamate + ATP <=> L-Glutamyl-tRNA(Glu) + Diphosphate + AMP (R05578, EC 6.1.1.17). Catalysed by glutamyl-tRNA synthetase: gltX2 (CbuG_1803).
Step 2: L-Glutamyl-tRNA(Glu) <=> (S)-4-Amino-5-oxopentanoate. L-Glutamyl-tRNA(Glu) + NADPH + H+ <=> (S)-4-Amino-5-oxopentanoate + tRNA(Glu) + NADP+ (R04109, EC 1.2.1.70). Catalysed by glutamyl-tRNA reductase: hemA (CbuG_1974).
Step 3: (S)-4-Amino-5-oxopentanoate <=> 5-Aminolevulinate. 5-Aminolevulinate <=> (S)-4-Amino-5-oxopentanoate (R02272, EC 5.4.3.8). Catalysed by glutamate-1-semialdehyde 2,1-aminomutase: hemL (CbuG_0257).
Step 4: 5-Aminolevulinate <=> Porphobilinogen. 2 5-Aminolevulinate <=> Porphobilinogen + 2 H2O (R00036, EC 4.2.1.24). Catalysed by porphobilinogen synthase: hemB (CbuG_0593).
Step 5: Porphobilinogen <=> Hydroxymethylbilane. 4 Porphobilinogen + H2O <=> Hydroxymethylbilane + 4 Ammonia (R00084, EC 2.5.1.61). Catalysed by hydroxymethylbilane synthase: hemC (CbuG_2075).
Step 6: Hydroxymethylbilane <=> Uroporphyrinogen III. Hydroxymethylbilane <=> Uroporphyrinogen III + H2O (R03165, EC 4.2.1.75). Catalysed by uroporphyrinogen-III synthase: hemD (CbuG_2078).
Step 7: Uroporphyrinogen III <=> Coproporphyrinogen III. Uroporphyrinogen III <=> Coproporphyrinogen III + 4 CO2 (R03197, EC 4.1.1.37). Catalysed by uroporphyrinogen decarboxylase: hemE (CbuG_1732).
Step 8: Coproporphyrinogen III <=> Protoporphyrinogen IX. Coproporphyrinogen III + Oxygen <=> Protoporphyrinogen IX + 2 CO2 + 2 H2O (R03220, EC 1.3.3.3). Catalysed by coproporphyrinogen III oxidase: hemF (CbuG_0110).
Step 9: Protoporphyrinogen IX => Protoporphyrin. Protoporphyrinogen IX + 3 Acceptor <=> Protoporphyrin + 3 Reduced acceptor (R12605, EC 1.3.99.-). Catalysed by protoporphyrinogen IX oxidase: CbuG_0255.
Step 10: Protoporphyrin <=> Heme. Protoporphyrin + Fe2+ <=> Heme + 2 H+ (R00310, EC 4.98.1.1). Catalysed by protoporphyrin/coproporphyrin ferrochelatase: hemH (CbuG_1969).

Shikimate pathway, phosphoenolpyruvate + erythrose-4P => chorismate (module M00022, complete in this genome)
Step 1: Phosphoenolpyruvate + D-Erythrose 4-phosphate <=> 2-Dehydro-3-deoxy-D-arabino-heptonate 7-phosphate. Phosphoenolpyruvate + D-Erythrose 4-phosphate + H2O <=> 2-Dehydro-3-deoxy-D-arabino-heptonate 7-phosphate + Orthophosphate (R01826, EC 2.5.1.54). Catalysed by 3-deoxy-7-phosphoheptulonate synthase: CbuG_1023.
Step 2: 2-Dehydro-3-deoxy-D-arabino-heptonate 7-phosphate <=> 3-Dehydroquinate. 2-Dehydro-3-deoxy-D-arabino-heptonate 7-phosphate <=> 3-Dehydroquinate + Orthophosphate (R03083, EC 4.2.3.4). Catalysed by 3-dehydroquinate synthase: aroB (CbuG_0267).
Step 3: 3-Dehydroquinate <=> 3-Dehydroshikimate. 3-Dehydroquinate <=> 3-Dehydroshikimate + H2O (R03084, EC 4.2.1.10). Catalysed by 3-dehydroquinate dehydratase I: aroD (CbuG_2076).
Step 4: 3-Dehydroshikimate <=> Shikimate. Shikimate + NADP+ <=> 3-Dehydroshikimate + NADPH + H+ (R02413, EC 1.1.1.25). Catalysed by shikimate dehydrogenase: aroE (CbuG_0279).
Step 5: Shikimate <=> Shikimate 3-phosphate. ATP + Shikimate <=> ADP + Shikimate 3-phosphate (R02412, EC 2.7.1.71). Catalysed by shikimate kinase: aroK (CbuG_0266).
Step 6: Shikimate 3-phosphate <=> 5-O-(1-Carboxyvinyl)-3-phosphoshikimate. Phosphoenolpyruvate + Shikimate 3-phosphate <=> Orthophosphate + 5-O-(1-Carboxyvinyl)-3-phosphoshikimate (R03460, EC 2.5.1.19). Catalysed by 3-phosphoshikimate 1-carboxyvinyltransferase: aroA (CbuG_1468).
Step 7: 5-O-(1-Carboxyvinyl)-3-phosphoshikimate <=> Chorismate. 5-O-(1-Carboxyvinyl)-3-phosphoshikimate <=> Chorismate + Orthophosphate (R01714, EC 4.2.3.5). Catalysed by chorismate synthase: aroC (CbuG_1128).

Riboflavin biosynthesis, plants and bacteria, GTP => riboflavin/FMN/FAD (module M00125, partly present)
Step 1: GTP <=> 2,5-Diamino-6-(5-phospho-D-ribosylamino)pyrimidin-4(3H)-one. GTP + 4 H2O <=> Formate + 2,5-Diamino-6-(5-phospho-D-ribosylamino)pyrimidin-4(3H)-one + 2 Orthophosphate (R00425, EC 3.5.4.25). Catalysed by 3,4-dihydroxy 2-butanone 4-phosphate synthase / GTP cyclohydrolase II: ribA (CbuG_1357).
Step 2: 2,5-Diamino-6-(5-phospho-D-ribosylamino)pyrimidin-4(3H)-one <=> 5-Amino-6-(5'-phosphoribosylamino)uracil. 2,5-Diamino-6-(5-phospho-D-ribosylamino)pyrimidin-4(3H)-one + H2O <=> 5-Amino-6-(5'-phosphoribosylamino)uracil + Ammonia (R03459, EC 3.5.4.26). Catalysed by diaminohydroxyphosphoribosylaminopyrimidine deaminase / 5-amino-6-(5-phosphoribosylamino)uracil reductase: ribD (CbuG_1361).
Step 3: 5-Amino-6-(5'-phosphoribosylamino)uracil <=> 5-Amino-6-(5'-phospho-D-ribitylamino)uracil. 5-Amino-6-(5'-phospho-D-ribitylamino)uracil + NADP+ <=> 5-Amino-6-(5'-phosphoribosylamino)uracil + NADPH + H+ (R03458, EC 1.1.1.193). Catalysed by diaminohydroxyphosphoribosylaminopyrimidine deaminase / 5-amino-6-(5-phosphoribosylamino)uracil reductase: ribD.
Step 4: 5-Amino-6-(5'-phospho-D-ribitylamino)uracil <=> 5-Amino-6-(1-D-ribitylamino)uracil. Reaction R07280. No gene is listed for this step.
Step 5: New starting compound: D-Ribulose 5-phosphate <=> L-3,4-Dihydroxybutan-2-one 4-phosphate. D-Ribulose 5-phosphate <=> L-3,4-Dihydroxybutan-2-one 4-phosphate + Formate (R07281, EC 4.1.99.12). Catalysed by 3,4-dihydroxy 2-butanone 4-phosphate synthase / GTP cyclohydrolase II: ribA.
Step 6: 5-Amino-6-(1-D-ribitylamino)uracil + L-3,4-Dihydroxybutan-2-one 4-phosphate <=> 6,7-Dimethyl-8-(D-ribityl)lumazine. 5-Amino-6-(1-D-ribitylamino)uracil + L-3,4-Dihydroxybutan-2-one 4-phosphate <=> 6,7-Dimethyl-8-(D-ribityl)lumazine + 2 H2O + Orthophosphate (R04457, EC 2.5.1.78). Catalysed by 6,7-dimethyl-8-ribityllumazine synthase: ribH (CbuG_1356).
Step 7: 6,7-Dimethyl-8-(D-ribityl)lumazine <=> Riboflavin. 2 6,7-Dimethyl-8-(D-ribityl)lumazine <=> Riboflavin + 5-Amino-6-(1-D-ribitylamino)uracil (R00066, EC 2.5.1.9). Catalysed by riboflavin synthase: ribE (CbuG_1358).
Step 8: Riboflavin <=> FMN. ATP + Riboflavin <=> ADP + FMN (R00549, EC 2.7.1.26). Catalysed by riboflavin kinase / FMN adenylyltransferase: ribF (CbuG_1616).
Step 9: FMN <=> FAD. ATP + FMN <=> Diphosphate + FAD (R00161, EC 2.7.7.2). Catalysed by riboflavin kinase / FMN adenylyltransferase: ribF.

Ubiquinone biosynthesis, prokaryotes, chorismate (+ polyprenyl-PP) => ubiquinol (module M00117, partly present)
Step 1: Chorismate <=> 4-Hydroxybenzoate. 4-Hydroxybenzoate + Pyruvate <=> Chorismate (R01302, EC 4.1.3.40). Catalysed by chorismate lyase: CbuG_1958.
Step 2: 4-Hydroxybenzoate + all-trans-Polyprenyl diphosphate <=> 4-Hydroxy-3-polyprenylbenzoate. all-trans-Polyprenyl diphosphate + 4-Hydroxybenzoate <=> 4-Hydroxy-3-polyprenylbenzoate + Diphosphate (R05000, EC 2.5.1.39). Catalysed by 4-hydroxybenzoate polyprenyltransferase: ubiA (CbuG_1957).
Step 3: 4-Hydroxy-3-polyprenylbenzoate <=> 2-Polyprenylphenol. Reaction R04985. No gene is listed for this step.
Step 4: 2-Polyprenylphenol <=> 2-Polyprenyl-6-hydroxyphenol. 2-Polyprenylphenol + NADPH + H+ + Oxygen <=> 2-Polyprenyl-6-hydroxyphenol + NADP+ + H2O (R08768, EC 1.14.13.240). Catalysed by 2-polyprenylphenol 6-hydroxylase: visC (CbuG_1939).
Step 5: 2-Polyprenyl-6-hydroxyphenol <=> 2-Polyprenyl-6-methoxyphenol. 2-Polyprenyl-6-hydroxyphenol + S-Adenosyl-L-methionine <=> 2-Polyprenyl-6-methoxyphenol + S-Adenosyl-L-homocysteine (R08769, EC 2.1.1.222). Catalysed by 2-polyprenyl-6-hydroxyphenyl methylase / 3-demethylubiquinone-9 3-methyltransferase: ubiG (CbuG_1657).
Step 6: 2-Polyprenyl-6-methoxyphenol <=> 2-Methoxy-6-all-trans-polyprenyl-1,4-benzoquinol. 2-Polyprenyl-6-methoxyphenol + Oxygen <=> 2-Methoxy-6-all-trans-polyprenyl-1,4-benzoquinol + H2O (R12658, EC 1.14.13.-). Catalysed by 2-octaprenyl-6-methoxyphenol hydroxylase: ubiH (CbuG_1940).
Step 7: 2-Methoxy-6-all-trans-polyprenyl-1,4-benzoquinol <=> 5-Methoxy-2-methyl-3-(all-trans-polyprenyl)benzene-1,4-diol. S-Adenosyl-L-methionine + 2-Methoxy-6-all-trans-polyprenyl-1,4-benzoquinol <=> S-Adenosyl-L-homocysteine + 5-Methoxy-2-methyl-3-(all-trans-polyprenyl)benzene-1,4-diol (R09737, EC 2.1.1.201). Catalysed by demethylmenaquinone methyltransferase / 2-methoxy-6-polyprenyl-1,4-benzoquinol methylase: ubiE (CbuG_2026).
Step 8: 5-Methoxy-2-methyl-3-(all-trans-polyprenyl)benzene-1,4-diol <=> 3-Demethylubiquinol. 5-Methoxy-2-methyl-3-(all-trans-polyprenyl)benzene-1,4-diol + Reduced acceptor + Oxygen <=> 3-Demethylubiquinol + Acceptor + H2O (R12067, EC 1.14.99.60). Catalysed by 3-demethoxyubiquinol 3-hydroxylase: CbuG_0245.
Step 9: 3-Demethylubiquinol <=> Ubiquinol. S-Adenosyl-L-methionine + 3-Demethylubiquinol <=> S-Adenosyl-L-homocysteine + Ubiquinol (R12657, EC 2.1.1.64). Catalysed by 2-polyprenyl-6-hydroxyphenyl methylase / 3-demethylubiquinone-9 3-methyltransferase: ubiG.

Lysine biosynthesis, DAP aminotransferase pathway, aspartate => lysine (module M00527, partly present)
Step 1: L-Aspartate <=> 4-Phospho-L-aspartate. ATP + L-Aspartate <=> ADP + 4-Phospho-L-aspartate (R00480, EC 2.7.2.4). Catalysed by aspartate kinase: lysC (CbuG_0953).
Step 2: 4-Phospho-L-aspartate <=> L-Aspartate 4-semialdehyde. L-Aspartate 4-semialdehyde + Orthophosphate + NADP+ <=> 4-Phospho-L-aspartate + NADPH + H+ (R02291, EC 1.2.1.11). Catalysed by aspartate-semialdehyde dehydrogenase: asd (CbuG_1127).
Step 3: L-Aspartate 4-semialdehyde <=> (2S,4S)-4-Hydroxy-2,3,4,5-tetrahydrodipicolinate. L-Aspartate 4-semialdehyde + Pyruvate <=> (2S,4S)-4-Hydroxy-2,3,4,5-tetrahydrodipicolinate + H2O (R10147, EC 4.3.3.7). Catalysed by 4-hydroxy-tetrahydrodipicolinate synthase: dapA (CbuG_0788).
Step 4: (2S,4S)-4-Hydroxy-2,3,4,5-tetrahydrodipicolinate <=> 2,3,4,5-Tetrahydrodipicolinate. 2,3,4,5-Tetrahydrodipicolinate + NAD+ + H2O <=> (2S,4S)-4-Hydroxy-2,3,4,5-tetrahydrodipicolinate + NADH + H+ (R04198, EC 1.17.1.8). Catalysed by 4-hydroxy-tetrahydrodipicolinate reductase: dapB (CbuG_0069). Alternatively: 2,3,4,5-Tetrahydrodipicolinate + NADP+ + H2O <=> (2S,4S)-4-Hydroxy-2,3,4,5-tetrahydrodipicolinate + NADPH + H+ (R04199, EC 1.17.1.8). Catalysed by 4-hydroxy-tetrahydrodipicolinate reductase: dapB.
Step 5: 2,3,4,5-Tetrahydrodipicolinate <=> LL-2,6-Diaminoheptanedioate. Reaction R07613. No gene is listed for this step.
Step 6: LL-2,6-Diaminoheptanedioate <=> meso-2,6-Diaminoheptanedioate (R02735, EC 5.1.1.7). Catalysed by diaminopimelate epimerase: dapF (CbuG_1978).
Step 7: meso-2,6-Diaminoheptanedioate <=> L-Lysine. Reaction R00451. No gene is listed for this step.

Glyoxylate cycle (module M00012, partly present)
Step 1: Acetyl-CoA + Oxaloacetate <=> Citrate. Citrate + CoA <=> Acetyl-CoA + H2O + Oxaloacetate (R00351, EC 2.3.3.1, 2.3.3.5). Catalysed by citrate synthase: gltA (CbuG_0605); 2-methylcitrate synthase: prpC (CbuG_1229).
Step 2: Citrate <=> cis-Aconitate. Citrate <=> cis-Aconitate + H2O (R01325, EC 4.2.1.3). Catalysed by aconitate hydratase: acnA (CbuG_0101).
Step 3: cis-Aconitate <=> Isocitrate. Isocitrate <=> cis-Aconitate + H2O (R01900, EC 4.2.1.3). Catalysed by aconitate hydratase: acnA.
Step 4: Isocitrate <=> Glyoxylate. Reaction R00479. No gene is listed for this step.
Step 5: Acetyl-CoA + Glyoxylate => (S)-Malate. Reaction R00472 or R00473 then R10612. No gene is listed for this step.
Step 6: (S)-Malate <=> Oxaloacetate. (S)-Malate + NAD+ <=> Oxaloacetate + NADH + H+ (R00342, EC 1.1.1.37). Catalysed by malate dehydrogenase: mdh (CbuG_0769).

Pantothenate biosynthesis, valine/L-aspartate => pantothenate (module M00119, partly present)
Step 1: L-Valine <=> 3-Methyl-2-oxobutanoic acid. L-Valine + 2-Oxoglutarate <=> 3-Methyl-2-oxobutanoic acid + L-Glutamate (R01214, EC 2.6.1.42). Catalysed by branched-chain amino acid aminotransferase: CbuG_1593.
Step 2: 3-Methyl-2-oxobutanoic acid <=> 2-Dehydropantoate. 5,10-Methylenetetrahydrofolate + 3-Methyl-2-oxobutanoic acid + H2O <=> Tetrahydrofolate + 2-Dehydropantoate (R01226, EC 2.1.2.11). Catalysed by 3-methyl-2-oxobutanoate hydroxymethyltransferase: panB (CbuG_1588).
Step 3: 2-Dehydropantoate <=> (R)-Pantoate. Reaction R02472. No gene is listed for this step.
Step 4: New starting compound: L-Aspartate <=> beta-Alanine. L-Aspartate <=> beta-Alanine + CO2 (R00489, EC 4.1.1.11). Catalysed by aspartate 1-decarboxylase: panD (CbuG_1590).
Step 5: (R)-Pantoate + beta-Alanine <=> Pantothenate. ATP + (R)-Pantoate + beta-Alanine <=> AMP + Diphosphate + Pantothenate (R02473, EC 6.3.2.1). Catalysed by pantoate--beta-alanine ligase: panC (CbuG_1589).

C5 isoprenoid biosynthesis, mevalonate pathway (module M00095, partly present)
Step 1: Acetyl-CoA <=> Acetoacetyl-CoA. 2 Acetyl-CoA <=> CoA + Acetoacetyl-CoA (R00238, EC 2.3.1.9). Catalysed by acetyl-CoA C-acetyltransferase: CbuG_1031, CbuG_1424.
Step 2: Acetoacetyl-CoA + Acetyl-CoA <=> (S)-3-Hydroxy-3-methylglutaryl-CoA. Reaction R01978. No gene is listed for this step.
Step 3: (S)-3-Hydroxy-3-methylglutaryl-CoA <=> (R)-Mevalonate. (R)-Mevalonate + CoA + 2 NADP+ <=> (S)-3-Hydroxy-3-methylglutaryl-CoA + 2 NADPH + 2 H+ (R02082, EC 1.1.1.34). Catalysed by hydroxymethylglutaryl-CoA reductase (NADPH): CbuG_0298, hmgA (CbuG_1393).
Step 4: (R)-Mevalonate <=> (R)-5-Phosphomevalonate. ATP + (R)-Mevalonate <=> ADP + (R)-5-Phosphomevalonate (R02245, EC 2.7.1.36). Catalysed by mevalonate kinase: CbuG_1394, mvk (CbuG_1395).
Step 5: (R)-5-Phosphomevalonate <=> (R)-5-Diphosphomevalonate. Reaction R03245. No gene is listed for this step.
Step 6: (R)-5-Diphosphomevalonate <=> Isopentenyl diphosphate. ATP + (R)-5-Diphosphomevalonate <=> ADP + Orthophosphate + Isopentenyl diphosphate + CO2 (R01121, EC 4.1.1.33). Catalysed by diphosphomevalonate decarboxylase: mvaD (CbuG_1396).
Step 7: Isopentenyl diphosphate <=> Dimethylallyl diphosphate. Reaction R01123. No gene is listed for this step.

Ornithine-ammonia cycle (module M00978, partly present)
Step 1: Ammonia <=> L-Glutamine. ATP + L-Glutamate + Ammonia <=> ADP + Orthophosphate + L-Glutamine (R00253, EC 6.3.1.2). Catalysed by glutamine synthetase: glnA (CbuG_1510).
Step 2: L-Glutamine <=> Carbamoyl phosphate. 2 ATP + L-Glutamine + HCO3- + H2O <=> 2 ADP + Orthophosphate + L-Glutamate + Carbamoyl phosphate (R00575, EC 6.3.5.5). Catalysed by carbamoyl-phosphate synthase large subunit: carB (CbuG_0726); carbamoyl-phosphate synthase small subunit: carA (CbuG_0725).
Step 3: Carbamoyl phosphate <=> L-Citrulline. Reaction R01398. No gene is listed for this step.
Step 4: L-Citrulline <=> N-(L-Arginino)succinate. Reaction R01954. No gene is listed for this step.
Step 5: N-(L-Arginino)succinate <=> L-Arginine. Reaction R01086. No gene is listed for this step.
Step 6: L-Arginine <=> CO2 + Ammonia. L-Arginine + 2 H2O <=> L-Ornithine + CO2 + 2 Ammonia (R13308, EC 3.5.3.27). Catalysed by arginine dihydrolase: CbuG_1728.

C10-C20 isoprenoid biosynthesis, bacteria (module M00364, partly present)
Step 1: Dimethylallyl diphosphate + Isopentenyl diphosphate <=> Geranyl diphosphate. Dimethylallyl diphosphate + Isopentenyl diphosphate <=> Diphosphate + Geranyl diphosphate (R01658, EC 2.5.1.1). Catalysed by farnesyl diphosphate synthase: CbuG_0757.
Step 2: Geranyl diphosphate + Isopentenyl diphosphate <=> trans,trans-Farnesyl diphosphate. Geranyl diphosphate + Isopentenyl diphosphate <=> Diphosphate + trans,trans-Farnesyl diphosphate (R02003, EC 2.5.1.10). Catalysed by farnesyl diphosphate synthase: CbuG_0757.
Step 3: trans,trans-Farnesyl diphosphate + Isopentenyl diphosphate <=> Geranylgeranyl diphosphate. Reaction R02061. No gene is listed for this step.

Further reactions
* Ergosta-5,7,22,24(28)-tetraen-3beta-ol <=> Ergosterol. Ergosterol + NADP+ <=> Ergosta-5,7,22,24(28)-tetraen-3beta-ol + NADPH + H+ (R05641, EC 1.3.1.71). Catalysed by Delta24(24(1))-sterol reductase: CbuG_0804.
* 1,4-Dihydroxy-2-naphthoyl-CoA <=> 1,4-Dihydroxy-2-naphthoate. 1,4-Dihydroxy-2-naphthoyl-CoA + H2O <=> 1,4-Dihydroxy-2-naphthoate + CoA (R07262, EC 3.1.2.28). Catalysed by 1,4-dihydroxy-2-naphthoyl-CoA hydrolase: CbuG_1091.
* (S)-3-Methyl-2-oxopentanoic acid <=> L-Isoleucine. L-Isoleucine + 2-Oxoglutarate <=> (S)-3-Methyl-2-oxopentanoic acid + L-Glutamate (R02199, EC 2.6.1.42). Catalysed by branched-chain amino acid aminotransferase: CbuG_1593.
* 2-Phosphoglycolate <=> Glycolate. 2-Phosphoglycolate + H2O <=> Glycolate + Orthophosphate (R01334, EC 3.1.3.18). Catalysed by phosphoglycolate phosphatase: CbuG_0858.
* Glycine <=> L-Serine. 5,10-Methylenetetrahydrofolate + Glycine + H2O <=> Tetrahydrofolate + L-Serine (R00945, EC 2.1.2.1). Catalysed by glycine hydroxymethyltransferase: glyA (CbuG_0597).
* Glycine <=> Ammonia. Glycine + Tetrahydrofolate + NAD+ <=> 5,10-Methylenetetrahydrofolate + Ammonia + CO2 + NADH + H+ (R01221, EC 1.4.1.27). Catalysed by glycine cleavage system P protein (glycine dehydrogenase) subunit 1: gvcPA (CbuG_0096); glycine cleavage system P protein (glycine dehydrogenase) subunit 2: gvcPB (CbuG_0095); dihydrolipoyl dehydrogenase: lpdA (CbuG_1549); glycine cleavage system T protein (aminomethyltransferase): gvcT (CbuG_0098); glycine cleavage system H protein: gvcH (CbuG_0097).
* Demethylmenaquinol <=> Menaquinol. Demethylmenaquinol + S-Adenosyl-L-methionine <=> Menaquinol + S-Adenosyl-L-homocysteine (R09736, EC 2.1.1.163). Catalysed by demethylmenaquinone methyltransferase / 2-methoxy-6-polyprenyl-1,4-benzoquinol methylase: ubiE.
* D-Fructose 6-phosphate <=> D-Mannose 6-phosphate. D-Mannose 6-phosphate <=> D-Fructose 6-phosphate (R00772, EC 5.3.1.8). Catalysed by mannose-1-phosphate guanylyltransferase / mannose-6-phosphate isomerase: rfbA.2 (CbuG_1332).
* D-Mannose 6-phosphate <=> D-Mannose 1-phosphate (R01818, EC 5.4.2.8). Catalysed by phosphomannomutase / phosphoglucomutase: algC (CbuG_1711).
* D-Mannose 1-phosphate <=> GDP-mannose. GTP + D-Mannose 1-phosphate <=> Diphosphate + GDP-mannose (R00885, EC 2.7.7.13). Catalysed by mannose-1-phosphate guanylyltransferase / mannose-6-phosphate isomerase: rfbA.2.
* Uroporphyrinogen III <=> Precorrin 2. 2 S-Adenosyl-L-methionine + Uroporphyrinogen III <=> 2 S-Adenosyl-L-homocysteine + Precorrin 2 (R03194, EC 2.1.1.107). Catalysed by uroporphyrin-III C-methyltransferase: CbuG_2081.
* Anthraniloyl-CoA <=> 2-Methylquinolin-4-ol. Anthraniloyl-CoA + 2 Malonyl-CoA <=> 2-Methylquinolin-4-ol + 3 CO2 + 3 CoA (R12049, EC 2.3.1.-). Catalysed by acyl carrier protein: CbuG_0302, CbuG_1517, CbuG_1680.
* L-Methionine <=> S-Adenosyl-L-methionine. Orthophosphate + Diphosphate + S-Adenosyl-L-methionine <=> ATP + L-Methionine + H2O (R00177, EC 2.5.1.6). Catalysed by S-adenosylmethionine synthetase: metK (CbuG_2040).
* 1-(2-Carboxyphenylamino)-1-deoxy-D-ribulose 5-phosphate <=> Indoleglycerol phosphate. 1-(2-Carboxyphenylamino)-1-deoxy-D-ribulose 5-phosphate <=> Indoleglycerol phosphate + CO2 + H2O (R03508, EC 4.1.1.48). Catalysed by indole-3-glycerol phosphate synthase: trpC (CbuG_0854).
* D-Glucose 1-phosphate <=> dTDP-glucose. dTTP + D-Glucose 1-phosphate <=> Diphosphate + dTDP-glucose (R02328, EC 2.7.7.24). Catalysed by glucose-1-phosphate thymidylyltransferase: rfbA.1 (CbuG_0207).
* dTDP-4-oxo-6-deoxy-D-glucose <=> dTDP-4-dehydro-beta-L-rhamnose (R06514, EC 5.1.3.13). Catalysed by dTDP-4-dehydrorhamnose 3,5-epimerase: rfbC (CbuG_0211).
* Phenylpyruvate <=> L-Phenylalanine. L-Phenylalanine + 2-Oxoglutarate <=> Phenylpyruvate + L-Glutamate (R00694, EC 2.6.1.1). Catalysed by aspartate aminotransferase: aspC (CbuG_1477).
* O-Acetyl-L-serine + Hydrogen sulfide <=> L-Cysteine. O-Acetyl-L-serine + Hydrogen sulfide <=> L-Cysteine + Acetate (R00897, EC 2.5.1.47). Catalysed by cysteine synthase: CbuG_2033.
* L-Glutamate + L-Cysteine => gamma-L-Glutamyl-L-cysteine. ATP + L-Glutamate + L-Cysteine <=> ADP + Orthophosphate + gamma-L-Glutamyl-L-cysteine (R00894, EC 6.3.2.2). Catalysed by glutamate---cysteine ligase: gshA (CbuG_0249).
* trans,trans-Farnesyl diphosphate <=> di-trans,poly-cis-Undecaprenyl diphosphate. trans,trans-Farnesyl diphosphate + 8 Isopentenyl diphosphate <=> di-trans,poly-cis-Undecaprenyl diphosphate + 8 Diphosphate (R06447, EC 2.5.1.31). Catalysed by undecaprenyl diphosphate synthase: uppS (CbuG_0629).
* trans,trans-Farnesyl diphosphate <=> all-trans-Octaprenyl diphosphate. trans,trans-Farnesyl diphosphate + 5 Isopentenyl diphosphate <=> all-trans-Octaprenyl diphosphate + 5 Diphosphate (R09248, EC 2.5.1.90). Catalysed by octaprenyl-diphosphate synthase: ispB (CbuG_1627).
* Acyl-carrier protein + Malonyl-CoA <=> Malonyl-[acyl-carrier protein]. Malonyl-CoA + Acyl-carrier protein <=> CoA + Malonyl-[acyl-carrier protein] (R01626, EC 2.3.1.39). Catalysed by [acyl-carrier-protein] S-malonyltransferase: fabD (CbuG_1519).
* Acetyl-CoA <=> Malonyl-CoA. ATP + Acetyl-CoA + HCO3- <=> ADP + Orthophosphate + Malonyl-CoA (R00742, EC 6.4.1.2). Catalysed by acetyl-CoA carboxylase, biotin carboxylase subunit: accC (CbuG_0107); acetyl-CoA carboxylase carboxyl transferase subunit alpha: accA (CbuG_0499); acetyl-CoA carboxylase carboxyl transferase subunit beta: accD (CbuG_1109); acetyl-CoA carboxylase biotin carboxyl carrier protein: accB (CbuG_0106).
* Malonyl-CoA <=> Dodecanoyl-[acyl-carrier protein]. Malonyl-CoA + Acetyl-CoA <=> Dodecanoyl-[acyl-carrier protein] (R11671). Catalysed by 3-oxoacyl-[acyl-carrier protein] reductase: CbuG_1300, fabG (CbuG_1518); [acyl-carrier-protein] S-malonyltransferase: fabD.
* L-Aspartate <=> Oxaloacetate. L-Aspartate + 2-Oxoglutarate <=> Oxaloacetate + L-Glutamate (R00355, EC 2.6.1.1). Catalysed by aspartate aminotransferase: aspC.
* Oxaloacetate <=> Phosphoenolpyruvate. ATP + Oxaloacetate <=> ADP + Phosphoenolpyruvate + CO2 (R00341, EC 4.1.1.49). Catalysed by phosphoenolpyruvate carboxykinase (ATP): pckA (CbuG_2094).
* Pyruvate <=> Phosphoenolpyruvate. ATP + Pyruvate <=> ADP + Phosphoenolpyruvate (R00200, EC 2.7.1.40). Catalysed by pyruvate kinase: pyk (CbuG_0160).
* Pyruvate <=> Acetyl-CoA. Pyruvate + CoA + NAD+ <=> Acetyl-CoA + CO2 + NADH + H+ (R00209, EC 1.2.1.104). Catalysed by pyruvate dehydrogenase E1 component: aceE (CbuG_1551); dihydrolipoyl dehydrogenase: lpdA; pyruvate dehydrogenase E2 component (dihydrolipoyllysine-residue acetyltransferase): aceF (CbuG_1550).
* L-Tyrosine <=> 3-(4-Hydroxyphenyl)pyruvate. L-Tyrosine + 2-Oxoglutarate <=> 3-(4-Hydroxyphenyl)pyruvate + L-Glutamate (R00734, EC 2.6.1.1). Catalysed by aspartate aminotransferase: aspC.
* Dimethylallyl diphosphate <=> tRNA containing 6-isopentenyladenosine. Dimethylallyl diphosphate + tRNA adenine <=> Diphosphate + tRNA containing 6-isopentenyladenosine (R01122, EC 2.5.1.75). Catalysed by tRNA dimethylallyltransferase: miaA (CbuG_0921).
* Menaquinone <=> Menaquinol. Menaquinone + H+ + NADH <=> Menaquinol + NAD+ (R02964, EC 1.6.5.2). Catalysed by NAD(P)H dehydrogenase (quinone): wrbA (CbuG_0432).
* Phylloquinol <=> Phylloquinone. Phylloquinone + NADH + H+ <=> Phylloquinol + NAD+ (R03816, EC 1.6.5.2). Catalysed by NAD(P)H dehydrogenase (quinone): wrbA.
